One subsystem of V (opencobra/cobratoolbox), a genome-scale metabolic model of Homo sapiens: 28 reactions and 5 genes.

reaction | equation | compartment | EC | gene rule | PMID
Beta oxidation of long chain fatty acid | 6 CoA + 6 FAD + 6 H2O + 6 NAD+ + Tetradecanoyl-CoA (n-C14:0CoA) → 7 Acetyl-CoA + 6 FADH2 + 6 H+ + 6 NADH | mitochondrion | - | (ACADS) or (ACADM) | -
Beta oxidation of long chain fatty acid (odd chain) | 6 CoA + 6 FAD + 6 H2O + 6 NAD+ + pentadecanoyl Coenzyme A → 6 Acetyl-CoA + 6 FADH2 + 6 H+ + 6 NADH + Propanoyl-CoA | mitochondrion | - | (ACADS) or (ACADM) | -
Beta oxidation  fatty acid | 4 CoA + 3 FAD + 4 H2O + Hexadecenoyl-CoA (n-C16:1CoA) + 4 NAD+ → 4 Acetyl-CoA + 3 FADH2 + 4 H+ + 4 NADH + Octanoyl-CoA (n-C8:0CoA) | mitochondrion | - | (ACADS) or (ACADM) | -
Beta oxidation of med/long chain fatty acid | 3 CoA + 3 FAD + 3 H2O + 3 NAD+ + Octanoyl-CoA (n-C8:0CoA) → 4 Acetyl-CoA + 3 FADH2 + 3 H+ + 3 NADH | mitochondrion | - | (ACADS) or (ACADM) | -
Beta oxidation of long chain fatty acid (odd chain) | 7 CoA + 7 FAD + 7 H2O + heptadecanoyl coa + 7 NAD+ → 7 Acetyl-CoA + 7 FADH2 + 7 H+ + 7 NADH + Propanoyl-CoA | mitochondrion | - | ACADM | -
Beta oxidation  fatty acid | 5 CoA + 4 FAD + 5 H2O + 5 NAD+ + trans-Octadec-2-enoyl-CoA → 5 Acetyl-CoA + 4 FADH2 + 5 H+ + 5 NADH + Octanoyl-CoA (n-C8:0CoA) | mitochondrion | - | (ACADS) or (ACADM) | -
Beta oxidation  fatty acid | 5 CoA + 4 FAD + 5 H2O + 5 NAD+ + vaccenyl coenzyme A → 5 Acetyl-CoA + 4 FADH2 + 5 H+ + 5 NADH + Octanoyl-CoA (n-C8:0CoA) | mitochondrion | - | (ACADS) or (ACADM) | -
Beta oxidation  fatty acid | 5 CoA + 4 FAD + 5 H2O + 5 NAD+ + Octadecenoyl-CoA (n-C18:1CoA) → 5 Acetyl-CoA + 4 FADH2 + 5 H+ + 5 NADH + Octanoyl-CoA (n-C8:0CoA) | mitochondrion | - | (ACADM) or (ACADS) | -
Beta oxidation of fatty acid | 5 CoA + 3 FAD + 5 H2O + linoleic coenzyme A + 5 NAD+ → 5 Acetyl-CoA + 3 FADH2 + 5 H+ + 5 NADH + Octanoyl-CoA (n-C8:0CoA) | mitochondrion | - | (ACADM) or (ACADS) | -
Beta oxidation of fatty acid | 5 CoA + 3 FAD + 5 H2O + linoelaidyl coenzyme A + 5 NAD+ → 5 Acetyl-CoA + 3 FADH2 + 5 H+ + 5 NADH + Octanoyl-CoA (n-C8:0CoA) | mitochondrion | - | (ACADM) or (ACADS) | -
Beta oxidation of fatty acid | 5 CoA + 2 FAD + 5 H2O + alpha-Linolenoyl-CoA + 5 NAD+ → 5 Acetyl-CoA + 2 FADH2 + 5 H+ + 5 NADH + Octanoyl-CoA (n-C8:0CoA) | mitochondrion | - | (ACADM) or (ACADS) | -
Beta oxidation of long chain fatty acid | arachidyl coenzyme A + CoA + FAD + H2O + NAD+ → Acetyl-CoA + FADH2 + H+ + NADH + Stearoyl-CoA (n-C18:0CoA) | mitochondrion | - | (ACADS) or (ACADM) | -
Beta oxidation of long chain fatty acid | CoA + FAD + H2O + NAD+ + Stearoyl-CoA (n-C18:0CoA) → Acetyl-CoA + FADH2 + H+ + NADH + Palmitoyl-CoA (n-C16:0CoA) | mitochondrion | - | (ACADM) or (ACADM) or (ACADS) or (ACADS) | -
Beta oxidation of long chain fatty acid | 7 CoA + 7 FAD + 7 H2O + 7 NAD+ + Palmitoyl-CoA (n-C16:0CoA) → 8 Acetyl-CoA + 7 FADH2 + 7 H+ + 7 NADH | mitochondrion | - | (ACADM) or (ACADS) | -
Beta oxidation of long chain fatty acid | 4 CoA + 4 FAD + 4 H2O + 4 NAD+ + Palmitoyl-CoA (n-C16:0CoA) → 4 Acetyl-CoA + 4 FADH2 + 4 H+ + 4 NADH + Octanoyl-CoA (n-C8:0CoA) | mitochondrion | - | (ACADS) or (ACADM) | -
Beta oxidation of fatty acid | CoA + dihomo-gamma-linolenyl coenzyme A + FAD + H2O + NAD+ → Acetyl-CoA + FADH2 + H+ + gamma-linolenoyl-CoA + NADH | mitochondrion | - | (ACADS) or (ACADM) | -
Beta oxidation of fatty acid | 5 CoA + 5 H2O + gamma-linolenoyl-CoA + 5 NAD+ + 2 O2 → 5 Acetyl-CoA + 2 Hydrogen peroxide + 5 H+ + 5 NADH + Octanoyl-CoA (n-C8:0CoA) | mitochondrion | - | (ACADM) or (ACADS) | -
Beta oxidation  fatty acid | CoA + eicosatetranoyl coenzyme A + FAD + H2O + NAD+ → Acetyl-CoA + FADH2 + H+ + NADH + stearidonyl coenzyme A | mitochondrion | - | (ACADS) or (ACADM) | -
Beta oxidation of fatty acid | 5 CoA + FAD + 5 H2O + 5 NAD+ + stearidonyl coenzyme A → 5 Acetyl-CoA + FADH2 + 5 H+ + 5 NADH + Octanoyl-CoA (n-C8:0CoA) | mitochondrion | - | (ACADM) or (ACADS) | -
Beta oxidation of long chain fatty acid | adrenyl coenzyme A + CoA + FAD + H2O + NAD+ → Acetyl-CoA + C20:4-CoA + FADH2 + H+ + NADH | mitochondrion | - | (ACADM) or (ACADS) | -
Beta oxidation of long chain fatty acid | C20:4-CoA + 9 CoA + 5 FAD + 9 H2O + 9 NAD+ → 10 Acetyl-CoA + 5 FADH2 + 9 H+ + 9 NADH | mitochondrion | - | (ACADS) or (ACADS) or (ACADM) or (ACADM) | -
Beta oxidation of fatty acid | 2 CoA + docosa-4,7,10,13,16-pentaenoyl coenzyme A + 2 H2O + 2 NAD+ → 2 Acetyl-CoA + 2 H+ + gamma-linolenoyl-CoA + 2 NADH | mitochondrion | - | (ACADM) or (ACADS) | -
Beta oxidation of long chain fatty acid | CoA + docosa-4,7,10,13,16-pentaenoyl coenzyme A + H2O + NAD+ + O2 → Acetyl-CoA + Hydrogen peroxide + H+ + NADH + timnodonyl coenzyme A | mitochondrion | - | (ACADS) or (ACADM) | -
Beta oxidation of fatty acid | CoA + H2O + NAD+ + timnodonyl coenzyme A → Acetyl-CoA + H+ + NADH + stearidonyl coenzyme A | mitochondrion | - | (ACADM) or (ACADS) | -
Beta oxidation of long chain fatty acid | cervonyl coenzyme A + 10 CoA + 4 FAD + 10 H2O + 10 NAD+ → 11 Acetyl-CoA + 4 FADH2 + 10 H+ + 10 NADH | mitochondrion | - | (ACADS) or (ACADM) | -
Beta oxidation of long chain fatty acid | cervonyl coenzyme A + CoA + H2O + NAD+ → Acetyl-CoA + H+ + NADH + timnodonyl coenzyme A | mitochondrion | - | (ACADS) or (ACADM) | -
electron transfer flavoprotein | Electron transfer flavoprotein oxidized + FADH2 → Electron transfer flavoprotein reduced + FAD | mitochondrion | - | (ETFB) and (ETFA) or (ETFB) and (ETFA) | -
Electron transfer flavoprotein-ubiquinone oxidoreductase | Electron transfer flavoprotein reduced + Ubiquinone-10 → Electron transfer flavoprotein oxidized + Ubiquinol-10 | mitochondrion | - | ETFDH | -

Genes: ETFB, ETFA, ETFDH, ACADS, ACADM

Subsystem: Fatty acid oxidation